One subsystem of reduced_model_S18 (LewisLabUCSD/iCHO3K), a genome-scale metabolic model of an organism or community that the file does not name: 44 reactions and 40 genes.

- udpgalactose + xyl-l-ser (protein) => H+ + udp c9h11n2o12p2 + gal-xyl-l-ser (protein) in the Golgi apparatus. UDP-D-galactose:D-xylose galactosyltransferase, Golgi apparatus, encoded by B4galt7.
- udpgalactose + gal-xyl-l-ser (protein) => H+ + udp c9h11n2o12p2 + (gal)2-xyl-l-ser (protein) in the Golgi apparatus. UDP-D-galactose:galactosylxylose galactosyltransferase, Golgi apparatus (EC 2.4.1.134), encoded by B3galt6.
- udp-d-glucuronate + (gal)2-xyl-l-ser (protein) => H+ + udp c9h11n2o12p2 + chondroitin sulfate/heparan sulfate linkage region (glca-(gal)2-xyl-l-ser (protein)) in the Golgi apparatus. UDP-D-glucuronate:galactosylgalactosylxylose glucuronosyltransferase, Golgi apparatus, encoded by B3gat1 or B3gat3 or B3gat2.
- udp-n-acetyl-d-galactosamine + chondroitin sulfate/heparan sulfate linkage region (glca-(gal)2-xyl-l-ser (protein)) => H+ + udp c9h11n2o12p2 + chondroitin sulfate precursor (galnac-glca-(gal)2-xyl-l-ser (protein)) in the Golgi apparatus. UDPGal-chondroitin acetylgalactosaminyltransferase I, Golgi, encoded by Csgalnact1 or Csgalnact2.
- 2 3'-phosphoadenosine 5'-phosphosulfate; (2r,3s,4r,5r)-5-(6-amino-9h-purin-9-yl)-4-hydroxy-2-({[(sulfonatooxy)phosphinato]oxy}methyl)oxolan-3-yl phosphate + chondroitin sulfate precursor (galnac-glca-(gal)2-xyl-l-ser (protein)) => 2 H+ + 2 adenosine 3',5'-bismonophosphate + chondroitin sulfate a (galnac4s-glca), b (idoa2s-galnac4s), and e (galnac4,6dis-glca), precursor 1 in the Golgi apparatus. chondroitin 4-sulfotransferase, Golgi apparatus, encoded by Chst12 or Chst14 or Chst13 or Chst11.
- udp-d-glucuronate + chondroitin sulfate a (galnac4s-glca), b (idoa2s-galnac4s), and e (galnac4,6dis-glca), precursor 1 => H+ + udp c9h11n2o12p2 + chondroitin sulfate a (galnac4s-glca) and b (idoa2s-galnac4s), precursor 2 in the Golgi apparatus. chondroitin glucuronyltransferase II, Golgi apparatus, encoded by (Chsy1 and Chpf) or (Chsy3 and Chpf) or (Chsy1 and Chpf2) or (Chsy3 and Chpf2).
- udp-n-acetyl-d-glucosamine + chondroitin sulfate a (galnac4s-glca) and b (idoa2s-galnac4s), precursor 2 => H+ + udp c9h11n2o12p2 + chondroitin sulfate a (galnac4s-glca) and b (idoa2s-galnac4s), precursor 3 in the Golgi apparatus. uridine diphosphoacetylgalactosamine-chondroitin acetylgalactosaminyltransferase II, Golgi, encoded by (Chsy1 and Chpf) or (Chsy3 and Chpf) or Csgalnact2 or Csgalnact1.
- chondroitin sulfate a (galnac4s-glca) and b (idoa2s-galnac4s), precursor 3 => chondroitin sulfate b (idoa2s-galnac4s), precursor 4 in the Golgi apparatus. chondroitin-glucuronate 5-epimerase, encoded by Dse.
- 3'-phosphoadenosine 5'-phosphosulfate; (2r,3s,4r,5r)-5-(6-amino-9h-purin-9-yl)-4-hydroxy-2-({[(sulfonatooxy)phosphinato]oxy}methyl)oxolan-3-yl phosphate + chondroitin sulfate b (idoa2s-galnac4s), precursor 4 => H+ + adenosine 3',5'-bismonophosphate + chondroitin sulfate b (idoa2s-galnac4s), precursor 5 in the Golgi apparatus. chondroitin 4-sulfotransferase, Golgi apparatus, encoded by Chst12 or Chst14 or Chst13 or Chst11.
- 3'-phosphoadenosine 5'-phosphosulfate; (2r,3s,4r,5r)-5-(6-amino-9h-purin-9-yl)-4-hydroxy-2-({[(sulfonatooxy)phosphinato]oxy}methyl)oxolan-3-yl phosphate + chondroitin sulfate b (idoa2s-galnac4s), precursor 5 => H+ + adenosine 3',5'-bismonophosphate + chondroitin sulfate b / dermatan sulfate (idoa2s-galnac4s) proteoglycan in the Golgi apparatus. uronyl 2-sulfotransferase, Golgi, encoded by Ust.
- 3'-phosphoadenosine 5'-phosphosulfate; (2r,3s,4r,5r)-5-(6-amino-9h-purin-9-yl)-4-hydroxy-2-({[(sulfonatooxy)phosphinato]oxy}methyl)oxolan-3-yl phosphate + chondroitin sulfate a (galnac4s-glca) and b (idoa2s-galnac4s), precursor 3 => H+ + adenosine 3',5'-bismonophosphate + chondroitin sulfate a (galnac4s-glca) proteoglycan in the Golgi apparatus. chondroitin 4-sulfotransferase, Golgi apparatus, encoded by Chst12 or Chst14 or Chst13 or Chst11.
- 2 3'-phosphoadenosine 5'-phosphosulfate; (2r,3s,4r,5r)-5-(6-amino-9h-purin-9-yl)-4-hydroxy-2-({[(sulfonatooxy)phosphinato]oxy}methyl)oxolan-3-yl phosphate + chondroitin sulfate precursor (galnac-glca-(gal)2-xyl-l-ser (protein)) => 2 H+ + 2 adenosine 3',5'-bismonophosphate + chondroitin sulfate c (galnac6s-glca) and d (glcnac6s-glca2s), precursor 1 in the Golgi apparatus. chondroitin 6-sulfotransferase, Golgi apparatus, encoded by Hs6st3 or Hs6st1 or Hs6st2.
- udp-d-glucuronate + chondroitin sulfate c (galnac6s-glca) and d (glcnac6s-glca2s), precursor 1 => H+ + udp c9h11n2o12p2 + chondroitin sulfate c (galnac6s-glca), precursor 2 in the Golgi apparatus. chondroitin glucuronyltransferase II, Golgi apparatus, encoded by (Chsy1 and Chpf) or (Chsy3 and Chpf) or (Chsy1 and Chpf2) or (Chsy3 and Chpf2).
- udp-n-acetyl-d-glucosamine + chondroitin sulfate c (galnac6s-glca), precursor 2 => H+ + udp c9h11n2o12p2 + chondroitin sulfate c (galnac6s-glca), precursor 3 in the Golgi apparatus. uridine diphosphoacetylgalactosamine-chondroitin acetylgalactosaminyltransferase II, Golgi, encoded by (Chsy1 and Chpf) or (Chsy3 and Chpf) or Csgalnact2 or Csgalnact1.
- 3'-phosphoadenosine 5'-phosphosulfate; (2r,3s,4r,5r)-5-(6-amino-9h-purin-9-yl)-4-hydroxy-2-({[(sulfonatooxy)phosphinato]oxy}methyl)oxolan-3-yl phosphate + chondroitin sulfate c (galnac6s-glca), precursor 3 => H+ + adenosine 3',5'-bismonophosphate + chondroitin sulfate c (galnac6s-glca) proteoglycan in the Golgi apparatus. chondroitin 6-sulfotransferase, Golgi apparatus, encoded by Hs6st3 or Hs6st1 or Hs6st2.
- 3'-phosphoadenosine 5'-phosphosulfate; (2r,3s,4r,5r)-5-(6-amino-9h-purin-9-yl)-4-hydroxy-2-({[(sulfonatooxy)phosphinato]oxy}methyl)oxolan-3-yl phosphate + chondroitin sulfate c (galnac6s-glca) and d (glcnac6s-glca2s), precursor 1 => H+ + adenosine 3',5'-bismonophosphate + chondroitin sulfate d (glcnac6s-glca2s) precursor 2 in the Golgi apparatus. chondroitin 2-sulfotransferase, Golgi, encoded by Ust.
- udp-d-glucuronate + chondroitin sulfate d (glcnac6s-glca2s) precursor 2 => H+ + udp c9h11n2o12p2 + chondroitin sulfate d (glcnac6s-glca2s), precursor 3 in the Golgi apparatus. chondroitin glucuronyltransferase II, Golgi apparatus, encoded by (Chsy1 and Chpf) or (Chsy3 and Chpf) or (Chsy1 and Chpf2) or (Chsy3 and Chpf2).
- udp-n-acetyl-d-glucosamine + chondroitin sulfate d (glcnac6s-glca2s), precursor 3 => H+ + udp c9h11n2o12p2 + chondroitin sulfate d (glcnac6s-glca2s), precursor 4 in the Golgi apparatus. uridine diphosphoacetylgalactosamine-chondroitin acetylgalactosaminyltransferase II, Golgi, encoded by (Chsy1 and Chpf) or (Chsy3 and Chpf) or Csgalnact2 or Csgalnact1.
- 3'-phosphoadenosine 5'-phosphosulfate; (2r,3s,4r,5r)-5-(6-amino-9h-purin-9-yl)-4-hydroxy-2-({[(sulfonatooxy)phosphinato]oxy}methyl)oxolan-3-yl phosphate + chondroitin sulfate d (glcnac6s-glca2s), precursor 4 => H+ + adenosine 3',5'-bismonophosphate + chondroitin sulfate d (glcnac6s-glca2s), precursor 5 in the Golgi apparatus. chondroitin 6-sulfotransferase, Golgi apparatus, encoded by Hs6st3 or Hs6st1 or Hs6st2.
- 3'-phosphoadenosine 5'-phosphosulfate; (2r,3s,4r,5r)-5-(6-amino-9h-purin-9-yl)-4-hydroxy-2-({[(sulfonatooxy)phosphinato]oxy}methyl)oxolan-3-yl phosphate + chondroitin sulfate d (glcnac6s-glca2s), precursor 5 => H+ + adenosine 3',5'-bismonophosphate + chondroitin sulfate d (glcnac6s-glca2s) proteoglycan in the Golgi apparatus. chondroitin 2-sulfotransferase, Golgi, encoded by Ust.
- 2 3'-phosphoadenosine 5'-phosphosulfate; (2r,3s,4r,5r)-5-(6-amino-9h-purin-9-yl)-4-hydroxy-2-({[(sulfonatooxy)phosphinato]oxy}methyl)oxolan-3-yl phosphate + chondroitin sulfate c (galnac6s-glca) and d (glcnac6s-glca2s), precursor 1 => 2 H+ + 2 adenosine 3',5'-bismonophosphate + chondroitin sulfate e (galnac4,6dis-glca), precursor 2 in the Golgi apparatus. chondroitin 4-sulfotransferase, Golgi apparatus, no gene assigned.
- udp-d-glucuronate + chondroitin sulfate e (galnac4,6dis-glca), precursor 2 => H+ + udp c9h11n2o12p2 + chondroitin sulfate e (galnac4,6dis-glca), precursor 3 in the Golgi apparatus. chondroitin glucuronyltransferase II, Golgi apparatus, encoded by (Chsy1 and Chpf) or (Chsy3 and Chpf) or (Chsy1 and Chpf2) or (Chsy3 and Chpf2).
- udp-n-acetyl-d-glucosamine + chondroitin sulfate e (galnac4,6dis-glca), precursor 3 => H+ + udp c9h11n2o12p2 + chondroitin sulfate e (galnac4,6dis-glca), precursor 4 in the Golgi apparatus. uridine diphosphoacetylgalactosamine-chondroitin acetylgalactosaminyltransferase II, Golgi, encoded by (Chsy1 and Chpf) or (Chsy3 and Chpf) or Csgalnact2 or Csgalnact1.
- 3'-phosphoadenosine 5'-phosphosulfate; (2r,3s,4r,5r)-5-(6-amino-9h-purin-9-yl)-4-hydroxy-2-({[(sulfonatooxy)phosphinato]oxy}methyl)oxolan-3-yl phosphate + chondroitin sulfate e (galnac4,6dis-glca), precursor 4 => H+ + adenosine 3',5'-bismonophosphate + chondroitin sulfate e (galnac4,6dis-glca), precursor 5a in the Golgi apparatus. chondroitin 4-sulfotransferase, Golgi apparatus, encoded by Chst12 or Chst14 or Chst13 or Chst11.
- 3'-phosphoadenosine 5'-phosphosulfate; (2r,3s,4r,5r)-5-(6-amino-9h-purin-9-yl)-4-hydroxy-2-({[(sulfonatooxy)phosphinato]oxy}methyl)oxolan-3-yl phosphate + chondroitin sulfate e (galnac4,6dis-glca), precursor 5a => H+ + adenosine 3',5'-bismonophosphate + chondroitin sulfate e (galnac4,6dis-glca) proteoglycan in the Golgi apparatus. chondroitin 6-sulfotransferase, Golgi apparatus, encoded by Chst7.
- 3'-phosphoadenosine 5'-phosphosulfate; (2r,3s,4r,5r)-5-(6-amino-9h-purin-9-yl)-4-hydroxy-2-({[(sulfonatooxy)phosphinato]oxy}methyl)oxolan-3-yl phosphate + chondroitin sulfate e (galnac4,6dis-glca), precursor 4 => H+ + adenosine 3',5'-bismonophosphate + chondroitin sulfate e (galnac4,6dis-glca), precursor 5b in the Golgi apparatus. chondroitin 6-sulfotransferase, Golgi apparatus, encoded by Hs6st3 or Hs6st1 or Hs6st2.
- 3'-phosphoadenosine 5'-phosphosulfate; (2r,3s,4r,5r)-5-(6-amino-9h-purin-9-yl)-4-hydroxy-2-({[(sulfonatooxy)phosphinato]oxy}methyl)oxolan-3-yl phosphate + chondroitin sulfate e (galnac4,6dis-glca), precursor 5b => H+ + adenosine 3',5'-bismonophosphate + chondroitin sulfate e (galnac4,6dis-glca) proteoglycan in the Golgi apparatus. chondroitin 4-sulfotransferase, Golgi apparatus, no gene assigned.
- udp-n-acetyl-d-glucosamine + chondroitin sulfate/heparan sulfate linkage region (glca-(gal)2-xyl-l-ser (protein)) => H+ + udp c9h11n2o12p2 + heparan sulfate, precursor 1 in the Golgi apparatus. alpha-N-acetylglucosaminyltransferase I, Golgi apparatus, encoded by Extl3 or Extl2.
- udp-d-glucuronate + heparan sulfate, precursor 1 => H+ + udp c9h11n2o12p2 + heparan sulfate, precursor 2 in the Golgi apparatus. heparan glucuronyltransferase II, encoded by Ext1 and Ext2.
- udp-n-acetyl-d-glucosamine + heparan sulfate, precursor 2 => H+ + udp c9h11n2o12p2 + heparan sulfate, precursor 3 in the Golgi apparatus. Alpha-N-acetylglucosaminyltransferase II, encoded by (Extl3 or Extl1 or Ext1) and Ext2.
- udp-d-glucuronate + heparan sulfate, precursor 3 => H+ + udp c9h11n2o12p2 + heparan sulfate, precursor 4 in the Golgi apparatus. heparan glucuronyltransferase II, encoded by Ext1 and Ext2.
- udp-n-acetyl-d-glucosamine + heparan sulfate, precursor 4 => H+ + udp c9h11n2o12p2 + heparan sulfate, precursor 5 in the Golgi apparatus. alpha-N-acetylglucosaminyltransferase II, encoded by (Extl3 or Extl1 or Ext1) and Ext2.
- udp-d-glucuronate + heparan sulfate, precursor 5 => H+ + udp c9h11n2o12p2 + heparan sulfate, precursor 6 in the Golgi apparatus. heparan glucuronyltransferase II, encoded by Ext1 and Ext2.
- udp-n-acetyl-d-glucosamine + heparan sulfate, precursor 6 => H+ + udp c9h11n2o12p2 + heparan sulfate, precursor 7 in the Golgi apparatus. alpha-N-acetylglucosaminyltransferase II, encoded by (Extl3 or Extl1 or Ext1) and Ext2.
- udp-d-glucuronate + heparan sulfate, precursor 7 => H+ + udp c9h11n2o12p2 + heparan sulfate, precursor 8 in the Golgi apparatus. heparan glucuronyltransferase II, encoded by Ext1 and Ext2.
- udp-n-acetyl-d-glucosamine + heparan sulfate, precursor 8 => H+ + udp c9h11n2o12p2 + heparan sulfate, precursor 9 in the Golgi apparatus. alpha-N-acetylglucosaminyltransferase II, encoded by (Extl3 or Extl1 or Ext1) and Ext2.
- 4 h2o + 4 3'-phosphoadenosine 5'-phosphosulfate; (2r,3s,4r,5r)-5-(6-amino-9h-purin-9-yl)-4-hydroxy-2-({[(sulfonatooxy)phosphinato]oxy}methyl)oxolan-3-yl phosphate + heparan sulfate, precursor 9 => 4 H+ + 4 adenosine 3',5'-bismonophosphate + 4 acetate + heparan sulfate, precursor 10 in the Golgi apparatus. GlcNAc N-deacetylase / N-sulfotransferase, encoded by LOC100758983 or LOC100762108 or Ndst1 or Ndst2.
- heparan sulfate, precursor 10 => heparan sulfate, precursor 11 in the Golgi apparatus. heparosan-N-sulfate-glucuronate 5-epimerase, encoded by Glce.
- 2 3'-phosphoadenosine 5'-phosphosulfate; (2r,3s,4r,5r)-5-(6-amino-9h-purin-9-yl)-4-hydroxy-2-({[(sulfonatooxy)phosphinato]oxy}methyl)oxolan-3-yl phosphate + heparan sulfate, precursor 11 => 2 H+ + 2 adenosine 3',5'-bismonophosphate + heparan sulfate, precursor 12 in the Golgi apparatus. uronyl 2-sulfotransferase, Golgi, encoded by LOC100760748.
- 3 3'-phosphoadenosine 5'-phosphosulfate; (2r,3s,4r,5r)-5-(6-amino-9h-purin-9-yl)-4-hydroxy-2-({[(sulfonatooxy)phosphinato]oxy}methyl)oxolan-3-yl phosphate + heparan sulfate, precursor 12 => 3 H+ + 3 adenosine 3',5'-bismonophosphate + heparan sulfate, precursor 13 in the Golgi apparatus. heparan sulfate 6-sulfotransferase, Golgi apparatus, encoded by Hs6st3 or Hs6st1 or Hs6st2.
- 3'-phosphoadenosine 5'-phosphosulfate; (2r,3s,4r,5r)-5-(6-amino-9h-purin-9-yl)-4-hydroxy-2-({[(sulfonatooxy)phosphinato]oxy}methyl)oxolan-3-yl phosphate + heparan sulfate, precursor 13 => H+ + adenosine 3',5'-bismonophosphate + heparan sulfate, precursor 14 in the Golgi apparatus. heparin-glucosamine 3-O-sulfotransferase, encoded by Hs3st1 or Hs3st2 or LOC100770573 or Hs3st5 or Hs3st6.
- 3'-phosphoadenosine 5'-phosphosulfate; (2r,3s,4r,5r)-5-(6-amino-9h-purin-9-yl)-4-hydroxy-2-({[(sulfonatooxy)phosphinato]oxy}methyl)oxolan-3-yl phosphate + heparan sulfate, precursor 14 => H+ + adenosine 3',5'-bismonophosphate + heparan sulfate, precursor 15 in the Golgi apparatus. heparin-glucosamine 3-O-sulfotransferase, encoded by Hs3st1 or Hs3st2 or LOC100770573 or Hs3st5 or Hs3st6.
- 3'-phosphoadenosine 5'-phosphosulfate; (2r,3s,4r,5r)-5-(6-amino-9h-purin-9-yl)-4-hydroxy-2-({[(sulfonatooxy)phosphinato]oxy}methyl)oxolan-3-yl phosphate + heparan sulfate, precursor 15 => H+ + adenosine 3',5'-bismonophosphate + heparan sulfate proteoglycan in the Golgi apparatus. heparin-glucosamine 3-O-sulfotransferase, encoded by Hs3st1 or Hs3st2 or LOC100770573 or Hs3st5 or Hs3st6.
- udp-d-xylose + protein-linked serine residue (glycosaminoglycan attachment site) => H+ + udp c9h11n2o12p2 + xyl-l-ser (protein) in the endoplasmic reticulum. UDP-xylose:protein xylosyltransferase, endoplasmic reticulum, encoded by Xylt1 or Xylt2 or LOC107980432.

Genes: Csgalnact1, Csgalnact2, Chsy1, Chpf, Chsy3, B3galt6, B4galt7, Dse, Glce, Chpf2, Ext1, Ext2, B3gat1, B3gat3, B3gat2, LOC100758983, LOC100762108, Ndst1, Ndst2, Extl3, Extl2, Extl1, Ust, LOC100760748, Hs3st1, Hs3st2, LOC100770573, Hs3st5, Hs3st6, Chst12, Chst14, Chst13, Chst11, Hs6st3, Hs6st1, Hs6st2, Chst7, Xylt1, Xylt2, LOC107980432

Subsystem: CHONDROITIN SYNTHESIS